Pentose and glucuronate interconversions in Lachnospiraceae bacterium JC7
Subsystem of Lachnospiraceae_bacterium_JC7_SEED_model (LuisSoares/MMinte), a genome-scale metabolic model of Lachnospiraceae bacterium JC7. It holds 16 reactions and 28 genes.
The model file names no subsystems; reactions are grouped by the subsystem or pathway that their identifiers have in BiGG, VMH, KEGG or MetaCyc, so a group may be only a fragment of its pathway.

- ATP + D-Ribulose <=> ADP + H+ + D-Ribulose5-phosphate in the cytosol_0. ATP:D-ribulose 5-phosphotransferase (EC 2.7.1.16, 2.7.1.47), encoded by fig|1165092.3.peg.2455 or fig|1165092.3.peg.2150.
- Xylose <=> D-Lyxulose in the cytosol_0. D xylose aldose ketose isomerase (EC 5.3.1.5), encoded by fig|1165092.3.peg.640 or RefSeq.1165092.3.ALYD01000004.CDS.126644.128224.rev.
- ATP + D-Lyxulose <=> ADP + H+ + D-Xylulose5-phosphate in the cytosol_0. ATP:D-xylulose 5-phosphotransferase (EC 2.7.1.17), encoded by fig|1165092.3.peg.2487.
- L-ribulose-5-phosphate <=> D-Xylulose5-phosphate in the cytosol_0. L-ribulose-5-phosphate 4-epimerase (EC 5.1.3.4), encoded by fig|1165092.3.peg.3007 or fig|1165092.3.peg.2456 or RefSeq.1165092.3.ALYD01000036.CDS.13163.13861.rev.
- NADP + 3-Dehydro-L-gulonate <=> NADPH + H+ + 2,3-Dioxo-L-gulonate in the cytosol_0. 3-Dehydro-L-gulonate:NADP+ 2-oxidoreductase (EC 1.1.1.130), encoded by (fig|1165092.3.peg.2350 or fig|1165092.3.peg.1726) or (fig|1165092.3.peg.2350 or fig|1165092.3.peg.1726).
- NAD + 3-Dehydro-L-gulonate <=> NADH + H+ + 2,3-Dioxo-L-gulonate in the cytosol_0. 3-Dehydro-L-gulonate:NAD+ 2-oxidoreductase (EC 1.1.1.130), encoded by (fig|1165092.3.peg.2350 or fig|1165092.3.peg.1726) or (fig|1165092.3.peg.2350 or fig|1165092.3.peg.1726).
- D-Galacturonate <=> D-Tagaturonate in the cytosol_0. D Galacturonate aldose ketose isomerase (EC 5.3.1.12), encoded by RefSeq.1165092.3.ALYD01000004.CDS.13344.14759.fwd or fig|1165092.3.peg.551 or RefSeq.1165092.3.ALYD01000013.CDS.90985.92409.rev or fig|1165092.3.peg.1493.
- NAD + D-Altronate <=> NADH + H+ + D-Tagaturonate in the cytosol_0. D-Altronate:NAD+ 3-oxidoreductase (EC 1.1.1.58), encoded by fig|1165092.3.peg.1982.
- NAD + D-Mannonate <=> NADH + H+ + D-Fructuronate in the cytosol_0. D-Mannonate:NAD+ 5-oxidoreductase (EC 1.1.1.57), encoded by fig|1165092.3.peg.2306 or fig|1165092.3.peg.2413.
- Glucuronate <=> D-Fructuronate in the cytosol_0. D glucuronate aldose ketose isomerase (EC 5.3.1.12), encoded by RefSeq.1165092.3.ALYD01000004.CDS.13344.14759.fwd or fig|1165092.3.peg.551 or RefSeq.1165092.3.ALYD01000013.CDS.90985.92409.rev or fig|1165092.3.peg.1493.
- NADP + L-Lyxitol <=> NADPH + H+ + L-Arabinose in the cytosol_0. L-Arabitol:NADP+ 1-oxidoreductase (EC 1.1.1.21), encoded by fig|1165092.3.peg.2371.
- L-Arabinose <=> L-Ribulose in the cytosol_0. L Arabinose aldose ketose isomerase (EC 5.3.1.4), encoded by (RefSeq.1165092.3.ALYD01000036.CDS.14015.15499.rev or fig|1165092.3.peg.2457) or (RefSeq.1165092.3.ALYD01000214.CDS.1.480.fwd or fig|1165092.3.peg.1348).
- ATP + L-Ribulose <=> ADP + H+ + L-ribulose-5-phosphate in the cytosol_0. ATP:L-ribulose 5-phosphotransferase (EC 2.7.1.16), encoded by fig|1165092.3.peg.2455.
- L-ribulose-5-phosphate <=> L-Xylulose 5-phosphate in the cytosol_0. L-ribulose-5-phosphate 3-epimerase (EC 5.-.-.-, 5.1.3.1, 5.1.3.22), encoded by fig|1165092.3.peg.1652 or fig|1165092.3.peg.1052.
- D-Mannonate => H2O + 2-keto-3-deoxygluconate in the cytosol_0. D-mannonate hydro-lyase (EC 4.2.1.8), encoded by fig|1165092.3.peg.2414 or RefSeq.1165092.3.ALYD01000034.CDS.29810.30916.rev or fig|1165092.3.peg.362.
- NAD + 2-keto-3-deoxygluconate <=> NADH + H+ + 2,5-Diketo-3-deoxy-D-gluconate in the cytosol_0. 2-Dehydro-3-deoxy-D-gluconate:NAD+ 5-oxidoreductase (EC 1.1.1.125, 1.1.1.127), encoded by fig|1165092.3.peg.695.

Genes: fig|1165092.3.peg.2487, fig|1165092.3.peg.3007, fig|1165092.3.peg.2456, RefSeq.1165092.3.ALYD01000036.CDS.13163.13861.rev, fig|1165092.3.peg.2455, fig|1165092.3.peg.2150, RefSeq.1165092.3.ALYD01000036.CDS.14015.15499.rev, fig|1165092.3.peg.2457, RefSeq.1165092.3.ALYD01000214.CDS.1.480.fwd, fig|1165092.3.peg.1348, fig|1165092.3.peg.640, RefSeq.1165092.3.ALYD01000004.CDS.126644.128224.rev, fig|1165092.3.peg.2350, fig|1165092.3.peg.1726, fig|1165092.3.peg.695, RefSeq.1165092.3.ALYD01000004.CDS.13344.14759.fwd, fig|1165092.3.peg.551, RefSeq.1165092.3.ALYD01000013.CDS.90985.92409.rev, fig|1165092.3.peg.1493, fig|1165092.3.peg.1982, fig|1165092.3.peg.1652, fig|1165092.3.peg.1052, fig|1165092.3.peg.2306, fig|1165092.3.peg.2413, fig|1165092.3.peg.2371, fig|1165092.3.peg.2414, RefSeq.1165092.3.ALYD01000034.CDS.29810.30916.rev, fig|1165092.3.peg.362